C_beijerinckii_13821 (DriesClose/Validation-PaRMMoSaHN): capsaicin biosynthesis
Organism: an organism or community that the file does not name
35 reactions and 2 genes.

reaction | equation | compartment | EC | gene rule | PMID
Butanoate:CoA ligase (AMP-forming) | ATP + CoA + Butyrate → PPi + H+ + AMP + Butyryl-CoA | cytosol | 6.2.1.3 | EGBHEG_01720 | -
Palmitate:CoA ligase (AMP-forming) | ATP + CoA + Palmitate → PPi + H+ + AMP + Palmitoyl-CoA | cytosol | 6.2.1.3 | EGBHEG_01720 | -
S-Adenosyl-L-methionine:caffeoyl-CoA 3-O-methyltransferase | S-Adenosyl-L-methionine + Caffeoyl-CoA ⇌ H+ + S-Adenosyl-homocysteine + Feruloyl-CoA | cytosol | 2.1.1.104 | EGBHEG_19225 | -
S-adenosyl-L-methionine:caffeoyl-CoA 3-O-methyltransferase | S-Adenosyl-L-methionine + 5-Hydroxyferuloyl-CoA ⇌ 2 H+ + S-Adenosyl-homocysteine + Sinapoyl-CoA | cytosol | 2.1.1.104 | EGBHEG_19225 | -
FACOAL140(ISO) | ATP + CoA + fa1 → PPi + AMP + fa1coa | cytosol | 6.2.1.3 | EGBHEG_01720 | -
FACOAL150(anteiso) | ATP + CoA + fa4 → PPi + AMP + fa4coa | cytosol | 6.2.1.3 | EGBHEG_01720 | -
FACOAL150(ISO) | ATP + CoA + fa3 → PPi + AMP + fa3coa | cytosol | 6.2.1.3 | EGBHEG_01720 | -
FACOAL160(ISO) | ATP + CoA + fa6 → PPi + AMP + fa6coa | cytosol | 6.2.1.3 | EGBHEG_01720 | -
FACOAL170(anteiso) | ATP + CoA + fa12 → PPi + AMP + fa12coa | cytosol | 6.2.1.3 | EGBHEG_01720 | -
FACOAL170(ISO) | ATP + CoA + fa11 → PPi + AMP + fa11coa | cytosol | 6.2.1.3 | EGBHEG_01720 | -
acyl-coenzyme A ligase | ATP + CoA + Myristic acid → PPi + H+ + AMP + Myristoyl-CoA | cytosol | 6.2.1.3 | EGBHEG_01720 | -
fatty-acid-CoA ligase (decanoate transport via vectoral Co-A coupling) | ATP [cytosol] + CoA [cytosol] + H+ [extracellular space] + Decanoate [extracellular space] → PPi [cytosol] + 2 H+ [cytosol] + AMP [cytosol] + Decanoyl-CoA [cytosol] | several | 6.2.1.3 | EGBHEG_01720 | -
fatty-acid-CoA ligase (dodecanoate transport via vectoral Co-A coupling) | ATP [cytosol] + CoA [cytosol] + H+ [extracellular space] + ddca [extracellular space] → PPi [cytosol] + 2 H+ [cytosol] + AMP [cytosol] + Lauroyl-CoA [cytosol] | several | 6.2.1.3 | EGBHEG_01720 | -
fatty-acid-CoA ligase (tetradecanoate transport via vectoral Co-A coupling) | ATP [cytosol] + CoA [cytosol] + H+ [extracellular space] + Myristic acid [extracellular space] → PPi [cytosol] + 2 H+ [cytosol] + AMP [cytosol] + Myristoyl-CoA [cytosol] | several | 6.2.1.3 | EGBHEG_01720 | -
fatty-acid-CoA ligase (tetradecenoate transport via vectoral Co-A coupling) | ATP [cytosol] + CoA [cytosol] + H+ [extracellular space] + tetradecenoate [extracellular space] → PPi [cytosol] + H+ [cytosol] + AMP [cytosol] + Tetradecenoyl-CoA [cytosol] | several | 6.2.1.3 | EGBHEG_01720 | -
fatty-acid-CoA ligase (hexadecanoate transport via vectoral Co-A coupling) | ATP [cytosol] + CoA [cytosol] + H+ [extracellular space] + Palmitate [extracellular space] → PPi [cytosol] + 2 H+ [cytosol] + AMP [cytosol] + Palmitoyl-CoA [cytosol] | several | 6.2.1.3 | EGBHEG_01720 | -
fatty-acid-CoA ligase (hexadecenoate transport via vectoral Co-A coupling) | ATP [cytosol] + CoA [cytosol] + H+ [extracellular space] + hexadecenoate [extracellular space] → PPi [cytosol] + H+ [cytosol] + AMP [cytosol] + Hexadecenoyl-CoA [cytosol] | several | 6.2.1.3 | EGBHEG_01720 | -
fatty-acid-CoA ligase (octadecanoate transport via vectoral Co-A coupling) | ATP [cytosol] + CoA [cytosol] + H+ [extracellular space] + ocdca [extracellular space] → PPi [cytosol] + 2 H+ [cytosol] + AMP [cytosol] + strcoa [cytosol] | several | 6.2.1.3 | EGBHEG_01720 | -
fatty-acid-CoA ligase (octadecenoate transport via vectoral Co-A coupling) | ATP [cytosol] + CoA [cytosol] + H+ [extracellular space] + octadecenoate [extracellular space] → PPi [cytosol] + H+ [cytosol] + AMP [cytosol] + Octadecenoyl-CoA [cytosol] | several | 6.2.1.3 | EGBHEG_01720 | -
fatty-acid-CoA ligase (hexanoate transport via vectoral Co-A coupling) | ATP [cytosol] + CoA [cytosol] + H+ [extracellular space] + Hexanoate [extracellular space] → PPi [cytosol] + 2 H+ [cytosol] + AMP [cytosol] + Hexanoyl-CoA [cytosol] | several | 6.2.1.3 | EGBHEG_01720 | -
fatty-acid-CoA ligase (octanoate transport via vectoral Co-A coupling) | ATP [cytosol] + CoA [cytosol] + H+ [extracellular space] + octanoate [extracellular space] → PPi [cytosol] + 2 H+ [cytosol] + AMP [cytosol] + Octanoyl-CoA [cytosol] | several | 6.2.1.3 | EGBHEG_01720 | -
octanoyl-CoA ligase | ATP + CoA + octanoate → PPi + H+ + AMP + Octanoyl-CoA | cytosol | 6.2.1.3 | EGBHEG_01720 | -
fatty-acid--CoA ligase (octadecynoate) | ATP + CoA + octadecynoate → PPi + AMP + Octadecynoyl-CoA | cytosol | 6.2.1.3 | EGBHEG_01720 | -
acyl-coenzyme A ligase | ATP + CoA + ocdca → PPi + H+ + AMP + strcoa | cytosol | 6.2.1.3 | EGBHEG_01720 | -
acyl-coenzyme A ligase | ATP + CoA + ddca → PPi + H+ + AMP + Lauroyl-CoA | cytosol | 6.2.1.3 | EGBHEG_01720 | -
fatty-acid--CoA ligase (decanoate), peroxisomal | ATP + CoA + Decanoate → PPi + H+ + AMP + Decanoyl-CoA | cytosol | 6.2.1.3 | EGBHEG_01720 | -
fatty-acid--CoA ligase (Iso-C16:1) | ATP + CoA + Fatty acid (Iso-C16:1) ⇌ PPi + H+ + AMP + Iso-C16:1 CoA | cytosol | 6.2.1.3 | EGBHEG_01720 | -
fatty-acid--CoA ligase (anteiso-C17:1) | ATP + CoA + Fatty acid (Anteiso-C17:1) ⇌ PPi + H+ + AMP + Anteiso-C17:1 CoA | cytosol | 6.2.1.3 | EGBHEG_01720 | -
fatty-acid--CoA ligase (Iso-C17:1) | ATP + CoA + Fatty acid (Iso-C17:1) ⇌ PPi + H+ + AMP + Iso-C17:1 CoA | cytosol | 6.2.1.3 | EGBHEG_01720 | -
fatty-acid--CoA ligase (Iso-C14:0) | ATP + CoA + fa1 → PPi + AMP + Iso-C14:0 CoA | cytosol | 6.2.1.3 | EGBHEG_01720 | -
fatty-acid--CoA ligase (anteiso-C15:0) | ATP + CoA + fa4 → PPi + AMP + Anteiso-C15:0 CoA | cytosol | 6.2.1.3 | EGBHEG_01720 | -
fatty-acid--CoA ligase (Iso-C15:0) | ATP + CoA + fa3 → PPi + AMP + Iso-C15:0 CoA | cytosol | 6.2.1.3 | EGBHEG_01720 | -
fatty-acid--CoA ligase (Iso-C16:0) | ATP + CoA + fa6 → PPi + AMP + Iso-C16:0 CoA | cytosol | 6.2.1.3 | EGBHEG_01720 | -
fatty-acid--CoA ligase (Iso-C17:0) | ATP + CoA + fa11 → PPi + AMP + Iso-C17:0 CoA | cytosol | 6.2.1.3 | EGBHEG_01720 | -
acyl coa transferase (c18:1(c9)) | ATP + CoA + Oleate → PPi + H+ + AMP + cis-octadec-9-enoyl-coa | cytosol | 6.2.1.3 | EGBHEG_01720 | -